Murein Biosynthesis in Corynebacterium pseudodiphtheriticum DSM 44287
Subsystem of EMBL GEMs Corynebacterium pseudodiphtheriticum DSM 44287, a genome-scale metabolic model of Corynebacterium pseudodiphtheriticum DSM 44287. It holds 7 reactions and 5 genes.
The model file names no subsystems; reactions are grouped by the subsystem or pathway that their identifiers have in BiGG, VMH, KEGG or MetaCyc, so a group may be only a fragment of its pathway.

1. N-Acetylneuraminate pyruvate-lyase, EC 2.5.1.56
   N-Acetyl-D-mannosamine + H2O + Phosphoenolpyruvate → N-Acetylneuraminate + Phosphate  (cytosol)

2. Murein D,D-carboxypeptidase (murein5p3p) (periplasm), EC 3.4.16.4
   H2O + Two linked disacharide pentapeptide and tripeptide murein units (uncrosslinked, middle of chain) → D-Alanine + Two linked disacharide tetrapeptide and tripeptide murein units (uncrosslinked, middle of chain)  (periplasm)
   Genes: WP_021352025.1

3. Murein polymerizing transglycosylase
   2 Undecaprenyl-diphospho-N-acetylmuramoyl-(N-acetylglucosamine)-L-ala-D-glu-meso-2,6-diaminopimeloyl-D-ala-D-ala [cytosol] → 2 H+ [cytosol] + 2 Undecaprenyl diphosphate [cytosol] + Two linked disacharide pentapeptide murein units (uncrosslinked, middle of chain) [periplasm]
   Genes: WP_027018084.1 or WP_035000490.1 or (WP_027018152.1 and WP_035000490.1)

4. Murein crosslinking transpeptidase 1A:(A2pm->D-ala) (periplasm)
   Two linked disacharide pentapeptide murein units (uncrosslinked, middle of chain) → D-Alanine + Two disacharide linked murein units, pentapeptide crosslinked tetrapeptide (A2pm->D-ala) (middle of chain)  (periplasm)
   Genes: WP_027018172.1 or WP_035000490.1

5. Murein D,D-carboxypeptidase (murein5px4p) (periplasm), EC 3.4.16.4
   H2O + Two disacharide linked murein units, pentapeptide crosslinked tetrapeptide (A2pm->D-ala) (middle of chain) → D-Alanine + Two disacharide linked murein units, tetrapeptide corsslinked tetrapeptide (A2pm->D-ala) (middle of chain)  (periplasm)
   Genes: WP_021352025.1

6. Murein crosslinking transpeptidase 1B:(A2pm->A2pm) (periplasm)
   Two linked disacharide pentapeptide murein units (uncrosslinked, middle of chain) → D-Alanyl-D-alanine + Two disacharide linked murein units, pentapeptide corsslinked tripeptide (A2pm->A2pm) (middle of chain)  (periplasm)
   Genes: WP_027018172.1 or WP_035000490.1

7. Murein L,D-carboxypeptidase (murein5px3p) (periplasm), EC 3.4.17.13
   H2O + Two disacharide linked murein units, pentapeptide corsslinked tripeptide (A2pm->A2pm) (middle of chain) → D-Alanyl-D-alanine + Two disacharide linked murein units, tripeptide crosslinked tripeptide (A2pm->A2pm) (middle of chain)  (periplasm)